Carotenoid biosynthesis in Gloeobacter violaceus (strain PCC 7421)
Subsystem of Path2Models BMID000000141633, a genome-scale metabolic model of Gloeobacter violaceus (strain PCC 7421). It holds 25 reactions and 9 genes.
The model assigns no subsystems; reactions are grouped by the KEGG pathway of their KEGG reaction, so a group may be only a fragment of its pathway. Arrows are two-way because the pipeline did not curate directions.

reaction | equation | compartment | EC | gene rule | PMID
MNXR17618_i: R07858 | Isorenieratene <=> beta-Isorenieratene | intracellular | - | gll1923 | -
MNXR17617_i: R07857 | all-trans-beta-carotene <=> beta-Isorenieratene | intracellular | - | gll1923 | -
MNXR17407_i: R07571 | zeaxanthin <=> adonixanthin | intracellular | - | gvip239 | -
MNXR17409_i: R07573 | astaxanthin <=> adonixanthin | intracellular | - | gvip239 | -
MNXR17403_i: R07567 | adonirubin <=> 3-hydroxyechinenone | intracellular | - | gvip239 | -
MNXR17401_i: R07565 | beta-cryptoxanthin <=> 3-hydroxyechinenone | intracellular | - | gvip239 | -
MNXR60440_i: R07566 | adonirubin <=> 3'-hydroxyechinenone | intracellular | - | gvip239 | -
MNXR60439_i: R07564 | beta-cryptoxanthin <=> 3'-hydroxyechinenone | intracellular | - | gvip239 | -
MNXR17399_i: R07563 | canthaxanthin <=> echinenone | intracellular | - | gvip239 or gvip032 | -
MNXR16031_i: R05345 | all-trans-beta-carotene <=> echinenone | intracellular | - | gvip239 or gvip032 | -
MNXR17395_i: R07557 | (3S,2'S)-4-Ketomyxol 2'-alpha-L-fucoside <=> myxol-2' fucoside | intracellular | - | gvip239 | -
MNXR16029_i: carotenoid beta-end group lyase (decyclizing) | lycopene <=> gamma-carotene | intracellular | 5.5.1.19 | gll2484 or gll3598 | -
MNXR17379_i: R07541 | gamma-carotene <=> Chlorobactene | intracellular | - | gll1923 | -
MNXR15454_i: carotenoid beta-end group lyase (decyclizing) | all-trans-beta-carotene <=> gamma-carotene | intracellular | 5.5.1.19 | gll2484 or gll3598 | -
MNXR57020_i: Geranylgeranyl-diphosphate:geranylgeranyl-diphosphate geranylgeranyltransferase | 2 Geranylgeranyl diphosphate <=> diphosphate(3-) + (1R,2R,3R)-prephytoene diphosphate | intracellular | 2.5.1.32, 2.5.1.99 | gvip241 | -
MNXR15602_i: prephytoene diphosphate:geranylgeranyl-diphosphate geranylgeranyltransferase | diphosphate(3-) + 15-cis-phytoene <=> (1R,2R,3R)-prephytoene diphosphate | intracellular | 2.5.1.32 | gvip241 or MetaCyc_GH9A_1766_MONOMER | -
MNXR8603_i: prephytoene diphosphate:geranylgeranyl-diphosphate geranylgeranyltransferase | diphosphate(3-) + all-trans-phytoene <=> (1R,2R,3R)-prephytoene diphosphate | intracellular | 2.5.1.32, 2.5.1.99 | gvip241 or MetaCyc_GH9A_1766_MONOMER | -
MNXR59177_i: farnesyl-diphosphate:farnesyl-diphosphate farnesyltransferase | 2 Farnesyl diphosphate <=> diphosphate(3-) + presqualene diphosphate | intracellular | 2.5.1.-, 2.5.1.103, 2.5.1.21, 2.5.1.96 | glr4058 | -
MNXR60336_i: carotenoid beta-end group lyase (decyclizing) | delta-carotene <=> alpha-carotene | intracellular | 5.5.1.-, 5.5.1.19 | - | -
MNXR9392_i: beta-cryptoxanthin,NADH:oxygen 3'-oxidoreductase | H2O + zeaxanthin + NAD(+) <=> H(+) + NADH(2-) + beta-cryptoxanthin + dioxygen | intracellular | 1.14.13.129 | - | -
MNXR9391_i: beta-carotene,NADH:oxygen 3-oxidoreductase | beta-cryptoxanthin + H2O + NAD(+) <=> H(+) + NADH(2-) + dioxygen + all-trans-beta-carotene | intracellular | 1.14.13.129 | - | -
MNXR59719_i: Neurosporene, hydrogen-donor:oxygen oxidoreductase | 2 H2O + lycopene + an oxidized electron acceptor <=> AH2 + dioxygen + neurosporene | intracellular | 1.3.5.6, 1.3.99.26, 1.3.99.30, 1.3.99.31 | gvip113 | -
MNXR61213_i: 15-cis-phytoene:acceptor oxidoreductase | 15-cis-phytoene + an oxidized electron acceptor <=> all-trans-phytofluene + AH2 | intracellular | 1.3.99.-, 1.3.99.28, 1.3.99.29, 1.3.99.30, 1.3.99.31 | gvip113 | -
MNXR59715_i: 15-cis-phytoene:acceptor oxidoreductase | all-trans-zeta-carotene + AH2 <=> all-trans-phytofluene + an oxidized electron acceptor | intracellular | 1.3.5.5, 1.3.99.-, 1.3.99.28, 1.3.99.29, 1.3.99.30, 1.3.99.31 | gvip113 | -
MNXR59717_i: zeta-Carotene, hydrogen-donor:oxygen oxidoreductase | 2 H2O + an oxidized electron acceptor + neurosporene <=> all-trans-zeta-carotene + AH2 + dioxygen | intracellular | 1.3.5.6, 1.3.99.26, 1.3.99.28, 1.3.99.30, 1.3.99.31 | gvip113 | -

Genes: gll1923, gvip239, gvip032, gll2484, gll3598, gvip241, MetaCyc_GH9A_1766_MONOMER, gvip113, glr4058